Valine, leucine and isoleucine degradation in Companilactobacillus ginsenosidimutans
Subsystem of Lactobacillus ginsenosidimutans strain EMML 3041 (Tjmoutinho/Lactobacillus), a genome-scale metabolic model of Companilactobacillus ginsenosidimutans. It holds 6 reactions and 4 genes.
The model file names no subsystems; reactions are grouped by the subsystem or pathway that their identifiers have in BiGG, VMH, KEGG or MetaCyc, so a group may be only a fragment of its pathway.

1. (2S,3S)-3-hydroxy-2-methylbutanoyl-CoA:NAD+ oxidoreductase (rxn02933_c), EC 1.1.1.178, 1.1.1.35
   NAD + 2-methyl-3-hydroxy-butyryl-CoA <-> NADH + H+ + 2-Methylacetoacetyl-CoA  (cytosol)
   Genes: 1007676_._4_._peg_._93 or 1007676_._4_._peg_._93

2. acetyl-CoA:propanoyl-CoA 2-C-acetyltransferase (rxn00676_c), EC 2.3.1.16, 2.3.1.9
   Acetyl-CoA + Propionyl-CoA <-> CoA + 2-Methylacetoacetyl-CoA  (cytosol)
   Genes: 1007676_._4_._peg_._2359

3. L-Isoleucine:2-oxoglutarate aminotransferase (rxn01575_c), EC 2.6.1.42
   2-Oxoglutarate + L-Isoleucine <-> L-Glutamate + 3MOP  (cytosol)
   Genes: 1007676_._4_._peg_._2155

4. L-Valine:2-oxoglutarate aminotransferase (rxn00903_c), EC 2.6.1.42, 2.6.1.6
   2-Oxoglutarate + L-Valine <-> L-Glutamate + 3-Methyl-2-oxobutanoate  (cytosol)
   Genes: 1007676_._4_._peg_._2155

5. L-Leucine:2-oxoglutarate aminotransferase (rxn00806_c), EC 2.6.1.42, 2.6.1.6, 2.6.1.67
   2-Oxoglutarate + L-Leucine <-> L-Glutamate + 4MOP  (cytosol)
   Genes: 1007676_._4_._peg_._2155

6. (2S)-alpha-Leucine 2,3-aminomutase (rxn00807_c), EC 5.4.3.7
   L-Leucine <-> L-beta-Leucine  (cytosol)
   Genes: 1007676_._4_._peg_._455